One subsystem of Prevotella copri CB7, DSM 18205 (cgj-tang/MAMBO_MCMC_run), a genome-scale metabolic model of Segatella copri DSM 18205: 10 reactions and 19 genes.
The model file names no subsystems; reactions are grouped by the subsystem or pathway that their identifiers have in BiGG, VMH, KEGG or MetaCyc, so a group may be only a fragment of its pathway.

1. 2-Deoxy-D-ribose-5-phosphate acetaldehyde-lyase, EC 4.1.2.4
   2-deoxy-D-ribose 5-phosphate(2-) ⇌ acetaldehyde + Glyceraldehyde 3-phosphate  (cytosol)
   Genes: 0000000.0.peg.4972 or 0000000.0.peg.897

2. 2-dehydro-3-deoxy-D-gluconate-6-phosphate, EC 4.1.2.14
   2-Dehydro-3-deoxy-D-gluconate 6-phosphate ⇌ Glyceraldehyde 3-phosphate + pyruvate  (cytosol)
   Genes: 537011.5.peg.2184 or 537011.5.peg.3010

3. transketolase, EC 2.2.1.1
   alpha-D-Ribose 5-phosphate + D-xylulose 5-phosphate(2-) ⇌ Glyceraldehyde 3-phosphate + Sedoheptulose 7-phosphate  (cytosol)
   Genes: 537011.5.peg.2552 or 537011.5.peg.3174

4. transketolase, EC 2.2.1.1
   D-Erythrose 4-phosphate + D-xylulose 5-phosphate(2-) ⇌ D-Fructose 6-phosphate + Glyceraldehyde 3-phosphate  (cytosol)
   Genes: 537011.5.peg.2552 or 537011.5.peg.3174

5. ATPSedoheptulose 7-phosphate 1-phosphotransferase, EC 2.7.1.11
   ATP + Sedoheptulose 7-phosphate → ADP + proton + Sedoheptulose 1,7-bisphosphate  (cytosol)
   Genes: 0000000.0.peg.2349 or 0000000.0.peg.3241

6. Sedoheptulose 1,7-bisphosphate D-glyceraldehyde-3-phosphate-lyase, EC 4.1.2.13
   Sedoheptulose 1,7-bisphosphate ⇌ Dihydroxyacetone phosphate + D-Erythrose 4-phosphate  (cytosol)
   Genes: (0000000.0.peg.1718 and 0000000.0.peg.1719) or 0000000.0.peg.4869

7. alpha-D-Glucose 6-phosphate ketol-isomerase, EC 5.3.1.9
   D-Glucose 6-phosphate ⇌ beta-D-glucose 6-phosphate  (cytosol)
   Genes: 0000000.0.peg.3539 or 0000000.0.peg.40

8. D-ribulokinase, EC 2.7.1.47
   ATP + D-ribulose → ADP + proton + D-ribulose 5-phosphate(2-)  (cytosol)
   Genes: 0000000.0.peg.2550 or 0000000.0.peg.3172

9. ribulose 5-phosphate 3-epimerase, EC 5.1.3.1
   D-ribulose 5-phosphate(2-) ⇌ D-xylulose 5-phosphate(2-)  (cytosol)
   Genes: 0000000.0.peg.2756 or 0000000.0.peg.392

10. ribose-5-phosphate isomerase, EC 5.3.1.6
   alpha-D-Ribose 5-phosphate ⇌ D-ribulose 5-phosphate(2-)  (cytosol)
   Genes: 537011.5.peg.2553 or 537011.5.peg.3175

Subsystem: Pentose phosphate pathway